Tyrosine metabolism in Leuconostoc citreum LBAE C10
Subsystem of AGORA2 Leuconostoc citreum LBAE C10, a genome-scale metabolic model of Leuconostoc citreum LBAE C10, version 2.01. It holds 4 reactions and 8 genes.
Reactions are grouped by the subsystem they have in other AGORA2 strains.

reaction | equation | compartment | EC | gene rule | PMID
OHEDH: 2-oxo-hept-3-ene-1,7-dioate hydratase | 2-Oxohept-3-ene-1,7-dioate + H2O -> 2,4-Dihydroxyhept-2-enedioate | cytoplasm | 4.2.1.- | LEUCOC10_RS02775 | -
PPND: prephenate dehydrogenase | NAD+ + Prephenate -> 3-(4-hydroxyphenyl)pyruvate + CO2 + NADH | cytoplasm | 1.3.1.12 | LEUCOC10_RS01665 | -
TYRTA: Tyrosine Transaminase | 2-Oxoglutarate + L-tyrosine <-> 3-(4-hydroxyphenyl)pyruvate + L-glutamate | cytoplasm | 2.6.1.1, 2.6.1.5, 2.6.1.57, 2.6.1.9 | LEUCOC10_RS09165 or LEUCOC10_RS01505 or LEUCOC10_RS01905 or LEUCOC10_RS03575 or LEUCOC10_RS01930 or (LEUCOC10_RS09210 and unknown gene) | -
PPND2: PrephenateNADP+ oxidoreductase(decarboxylating) | NADP+ + Prephenate -> 3-(4-hydroxyphenyl)pyruvate + CO2 + NADPH | cytoplasm | 1.3.1.13 | LEUCOC10_RS01665 | -

Genes: LEUCOC10_RS02775, LEUCOC10_RS01665, LEUCOC10_RS09165, LEUCOC10_RS01505, LEUCOC10_RS01905, LEUCOC10_RS03575, LEUCOC10_RS01930, LEUCOC10_RS09210